Fructose and mannose metabolism in Chloroflexus aggregans (strain MD-66 / DSM 9485)
Subsystem of Path2Models BMID000000141602, a genome-scale metabolic model of Chloroflexus aggregans (strain MD-66 / DSM 9485). It holds 20 reactions and 33 genes.
The model assigns no subsystems; reactions are grouped by the KEGG pathway of their KEGG reaction, so a group may be only a fragment of its pathway. Arrows are two-way because the pipeline did not curate directions.

reaction | equation | compartment | EC | gene rule | PMID
ATP:D-fructose-6-phosphate 1-phosphotransferase | H(+) + D-fructofuranose 1,6-bisphosphate(4-) + ADP <=> ATP + beta-D-fructofuranose 6-phosphate(2-) | intracellular | 2.7.1.11 | Cagg_2702 or Cagg_3643 or Cagg_0653 or Cagg_2118 or MetaCyc_GHS8_2740_MONOMER or MetaCyc_GHS8_3694_MONOMER | -
D-Fructose-1,6-bisphosphate 1-phosphohydrolase | H2O + D-fructofuranose 1,6-bisphosphate(4-) <=> beta-D-fructofuranose 6-phosphate(2-) + phosphate | intracellular | 3.1.3.11 | Cagg_0653 or Cagg_2118 or Cagg_2702 or Cagg_3643 or MetaCyc_GHS8_659_MONOMER or MetaCyc_GHS8_2146_MONOMER | -
ATP:D-fructose 6-phosphotransferase | H(+) + ADP + beta-D-fructofuranose 6-phosphate(2-) <=> beta-D-fructofuranose + ATP | intracellular | 2.7.1.1, 2.7.1.4 | Cagg_3416 | -
Protein-N(pai)-phosphohistidine:sugar N(pai)-phosphotransferase | 2 H(+) + Protein histidine + D-fructofuranose 1-phosphate(2-) <=> beta-D-fructofuranose + Protein N(pi)-phospho-L-histidine | intracellular | 2.7.1.69 | Cagg_2895 or Cagg_2897 | -
ATP:D-fructose 1-phosphotransferase | H(+) + ADP + D-fructofuranose 1-phosphate(2-) <=> beta-D-fructofuranose + ATP | intracellular | 2.7.1.3 | Cagg_2895 or Cagg_2897 | -
D-mannose-6-phosphate aldose-ketose-isomerase | beta-D-fructofuranose 6-phosphate(2-) <=> D-mannopyranose 6-phosphate(2-) | intracellular | 5.3.1.8 | Cagg_1723 or MetaCyc_GHS8_1745_MONOMER | -
D-mannose 6-phosphate 1,6-phosphomutase | alpha-D-mannose 1-phosphate(2-) <=> D-mannopyranose 6-phosphate(2-) | intracellular | 5.4.2.8 | Cagg_0585 or Cagg_1993 or Cagg_3774 or MetaCyc_GHS8_589_MONOMER or MetaCyc_GHS8_2017_MONOMER | -
diphosphate:D-fructose-6-phosphate 1-phosphotransferase | H(+) + D-fructofuranose 1,6-bisphosphate(4-) + phosphate <=> diphosphate(3-) + beta-D-fructofuranose 6-phosphate(2-) | intracellular | 2.7.1.90 | Cagg_0653 or Cagg_2118 or Cagg_2702 or Cagg_3643 | -
GTP:alpha-D-mannose-1-phosphate guanylyltransferase | H(+) + GTP + alpha-D-mannose 1-phosphate(2-) <=> diphosphate(3-) + GDP-alpha-D-mannose | intracellular | 2.7.7.13 | Cagg_0940 or Cagg_3774 | -
GDP-mannose 4,6-hydro-lyase (GDP-4-dehydro-6-deoxy-D-mannose-forming) | H2O + GDP-4-dehydro-6-deoxy-alpha-D-mannose(2-) <=> GDP-alpha-D-mannose | intracellular | 4.2.1.47 | Cagg_2042 or Cagg_2084 or MetaCyc_GHS8_2112_MONOMER | -
GDP:D-mannose-1-phosphate guanylyltransferase | H(+) + GDP-alpha-D-mannose + phosphate <=> H(+) + GDP(2-) + alpha-D-mannose 1-phosphate(2-) | intracellular | 2.7.7.22 | Cagg_0940 or Cagg_3774 | -
GDP-L-fucose:NADP+ 4-oxidoreductase (3,5-epimerizing) | H(+) + GDP-4-dehydro-6-deoxy-alpha-D-mannose(2-) + NADPH <=> GDP-beta-L-fucose(2-) + NADP(+) | intracellular | 1.1.1.271 | Cagg_1542 | -
ATP:D-fructose-1-phosphate 6-phosphotransferase | H(+) + D-fructofuranose 1,6-bisphosphate(4-) + ADP <=> ATP + D-fructofuranose 1-phosphate(2-) | intracellular | 2.7.1.56 | Cagg_0744 or Cagg_2896 or MetaCyc_GHS8_751_MONOMER or MetaCyc_GHS8_2937_MONOMER | -
R02438 | L-rhamnofuranose <=> L-rhamnopyranose | intracellular | - | - | -
L-Rhamnose ketol-isomerase | L-rhamnulose <=> L-rhamnopyranose | intracellular | 5.3.1.14 | Cagg_3315 or MetaCyc_GHS8_3361_MONOMER | -
D-fructose-1,6-bisphosphate D-glyceraldehyde-3-phosphate-lyase (glycerone-phosphate-forming) | D-fructofuranose 1,6-bisphosphate(4-) <=> D-glyceraldehyde 3-phosphate + glycerone phosphate | intracellular | 4.1.2.13 | - | -
D-glyceraldehyde-3-phosphate aldose-ketose-isomerase | glycerone phosphate <=> D-glyceraldehyde 3-phosphate | intracellular | 5.3.1.1 | Cagg_0927 or MetaCyc_GHS8_936_MONOMER | -
L-Fuculose-1-phosphate lactaldehyde-lyase | (S)-lactaldehyde + glycerone phosphate <=> L-fuculose 1-phosphate(2-) | intracellular | 4.1.2.17 | Cagg_3402 | -
L-Rhamnulose-1-phosphate lactaldehyde-lyase | (S)-lactaldehyde + glycerone phosphate <=> L-rhamnulose 1-phosphate(2-) | intracellular | 4.1.2.19 | - | -
ATP:L-rhamnulose 1-phosphotransferase | H(+) + L-rhamnulose 1-phosphate(2-) + ADP <=> L-rhamnulose + ATP | intracellular | 2.7.1.5 | Cagg_3317 or MetaCyc_GHS8_3361_MONOMER | -

Genes: Cagg_0927, MetaCyc_GHS8_936_MONOMER, Cagg_2702, Cagg_3643, Cagg_0653, Cagg_2118, MetaCyc_GHS8_2740_MONOMER, MetaCyc_GHS8_3694_MONOMER, MetaCyc_GHS8_659_MONOMER, MetaCyc_GHS8_2146_MONOMER, Cagg_2895, Cagg_2897, Cagg_3416, Cagg_1723, MetaCyc_GHS8_1745_MONOMER, Cagg_0585, Cagg_1993, Cagg_3774, MetaCyc_GHS8_589_MONOMER, MetaCyc_GHS8_2017_MONOMER, Cagg_1542, Cagg_2042, Cagg_2084, MetaCyc_GHS8_2112_MONOMER, Cagg_0940, Cagg_0744, Cagg_2896, MetaCyc_GHS8_751_MONOMER, MetaCyc_GHS8_2937_MONOMER, Cagg_3315, MetaCyc_GHS8_3361_MONOMER, Cagg_3317, Cagg_3402